Path2Models BMID000000141673: Amino sugar and nucleotide sugar metabolism
Organism: Brucella abortus A13334
29 reactions and 26 genes.
The model assigns no subsystems; reactions are grouped by the KEGG pathway of their KEGG reaction, so a group may be only a fragment of its pathway. Arrows are two-way because the pipeline did not curate directions.

1. GDP-L-fucose:NADP+ 4-oxidoreductase (3,5-epimerizing), EC 1.1.1.271
   H(+) + GDP-4-dehydro-6-deoxy-alpha-D-mannose(2-) + NADPH <=> GDP-beta-L-fucose(2-) + NADP(+)  (intracellular)
   Genes: BAA13334_II01474

2. UDP-N-acetylmuramate:NADP+ oxidoreductase, EC 1.1.1.158
   H(+) + UDP-N-acetyl-3-O-(1-carboxylatovinyl)-alpha-D-glucosamine + NADPH <=> NADP(+) + UDP-N-acetyl-alpha-D-muramate  (intracellular)
   Genes: BAA13334_I01690

3. UDP-N-acetylmuramate:NADP+ oxidoreductase, EC 1.1.1.158
   H(+) + NADH(2-) + UDP-N-acetyl-3-O-(1-carboxylatovinyl)-alpha-D-glucosamine <=> UDP-N-acetyl-alpha-D-muramate + NAD(+)  (intracellular)
   Genes: BAA13334_I01690

4. UDP-glucose:NAD+ 6-oxidoreductase, EC 1.1.1.22
   H2O + UDP-D-glucose(2-) + 2 NAD(+) <=> 3 H(+) + 2 NADH(2-) + UDP-alpha-D-glucuronate(3-)  (intracellular)
   Genes: BAA13334_II01312

5. GDP-mannose 4,6-hydro-lyase (GDP-4-dehydro-6-deoxy-D-mannose-forming), EC 4.2.1.47
   H2O + GDP-4-dehydro-6-deoxy-alpha-D-mannose(2-) <=> GDP-alpha-D-mannose  (intracellular)
   Genes: BAA13334_I03104

6. GTP:alpha-D-mannose-1-phosphate guanylyltransferase, EC 2.7.7.13
   H(+) + GTP + alpha-D-mannose 1-phosphate(2-) <=> diphosphate(3-) + GDP-alpha-D-mannose  (intracellular)
   Genes: BAA13334_I03086 or BAA13334_II01558

7. GDP:D-mannose-1-phosphate guanylyltransferase, EC 2.7.7.22
   H(+) + GDP-alpha-D-mannose + phosphate <=> H(+) + GDP(2-) + alpha-D-mannose 1-phosphate(2-)  (intracellular)
   Genes: BAA13334_I03086 or BAA13334_II01558

8. D-mannose 6-phosphate 1,6-phosphomutase, EC 5.4.2.8
   alpha-D-mannose 1-phosphate(2-) <=> D-mannopyranose 6-phosphate(2-)  (intracellular)
   Genes: BAA13334_I03087 or BAA13334_II01557

9. Protein-N(pai)-phosphohistidine:sugar N(pai)-phosphotransferase, EC 2.7.1.69
   2 H(+) + D-mannopyranose 6-phosphate(2-) + Protein histidine <=> D-mannopyranose + Protein N(pi)-phospho-L-histidine  (intracellular)
   Genes: BAA13334_I00639

10. ATP:D-mannose 6-phosphotransferase, EC 2.7.1.1, 2.7.1.7
   H(+) + D-mannopyranose 6-phosphate(2-) + ADP <=> D-mannopyranose + ATP  (intracellular)
   Genes: BAA13334_I00639

11. D-mannose-6-phosphate aldose-ketose-isomerase, EC 5.3.1.8
   beta-D-fructofuranose 6-phosphate(2-) <=> D-mannopyranose 6-phosphate(2-)  (intracellular)
   Genes: BAA13334_I03085

12. UTP:alpha-D-glucose-1-phosphate uridylyltransferase, EC 2.7.7.9
   H(+) + diphosphate(3-) + UDP-D-glucose(2-) <=> H(+) + UTP (3-) + alpha-D-glucose 1-phosphate(2-)  (intracellular)
   Genes: BAA13334_II00321

13. alpha-D-Glucose 1-phosphate 1,6-phosphomutase, EC 5.4.2.10, 5.4.2.2, 5.4.2.5, 5.4.2.6, 5.4.2.8
   alpha-D-glucose 6-phosphate(2-) <=> alpha-D-glucose 1-phosphate(2-)  (intracellular)
   Genes: BAA13334_I00383

14. UTP:N-acetyl-alpha-D-glucosamine-1-phosphate uridylyltransferase, EC 2.7.7.23
   H(+) + diphosphate(3-) + UDP-N-acetyl-alpha-D-glucosamine(2-) <=> H(+) + UTP (3-) + N-acetyl-alpha-D-glucosamine 1-phosphate(2-)  (intracellular)
   Genes: BAA13334_II01254

15. Acetyl-CoA:D-glucosamine-1-phosphate N-acetyltransferase, EC 2.3.1.157
   H(+) + CoA + N-acetyl-alpha-D-glucosamine 1-phosphate(2-) <=> acetyl-CoA(4-) + alpha-D-glucosamine 1-phosphate(1-)  (intracellular)
   Genes: BAA13334_II01254

16. acetyl-CoA:D-glucosamine-6-phosphate N-acetyltransferase, EC 2.3.1.4
   H(+) + CoA + N-acetyl-D-glucosamine 6-phosphate <=> acetyl-CoA(4-) + 2-ammonio-2-deoxy-D-glucopyranose 6-phosphate(1-)  (intracellular)
   Genes: BAA13334_II00746

17. L-glutamine:D-fructose-6-phosphate isomerase (deaminating), EC 2.6.1.16
   L-glutamine zwitterion + beta-D-fructofuranose 6-phosphate(2-) <=> 2-ammonio-2-deoxy-D-glucopyranose 6-phosphate(1-) + L-glutamate  (intracellular)
   Genes: BAA13334_II00744 or BAA13334_II01256

18. N-Acetyl-D-glucosamine-6-phosphate amidohydrolase, EC 3.5.1.25
   H2O + N-acetyl-D-glucosamine 6-phosphate <=> acetate + 2-ammonio-2-deoxy-D-glucopyranose 6-phosphate(1-)  (intracellular)
   Genes: BAA13334_II00746

19. D-Glucosamine 1-phosphate 1,6-phosphomutase, EC 5.4.2.10, 5.4.2.2
   alpha-D-glucosamine 1-phosphate(1-) <=> 2-ammonio-2-deoxy-D-glucopyranose 6-phosphate(1-)  (intracellular)
   Genes: BAA13334_I01280

20. D-glucosamine-6-phosphate aminohydrolase (ketol isomerizing), EC 3.5.99.6
   H2O + 2-ammonio-2-deoxy-D-glucopyranose 6-phosphate(1-) <=> NH4(+) + beta-D-fructofuranose 6-phosphate(2-)  (intracellular)
   Genes: BAA13334_II00744 or BAA13334_II01256

21. alpha-D-Glucose 6-phosphate ketol-isomerase, EC 5.3.1.9
   beta-D-fructofuranose 6-phosphate(2-) <=> alpha-D-glucose 6-phosphate(2-)  (intracellular)
   Genes: BAA13334_I03467

22. ATP:alpha-D-glucose 6-phosphotransferase, EC 2.7.1.1, 2.7.1.2
   H(+) + alpha-D-glucose 6-phosphate(2-) + ADP <=> ATP + alpha-D-glucose  (intracellular)
   Genes: BAA13334_II01788

23. Polyphosphate:D-glucose 6-phosphotransferase, EC 2.7.1.63
   an oligophosphate + alpha-D-glucose <=> an oligophosphate + alpha-D-glucose 6-phosphate(2-)  (intracellular)
   Genes: BAA13334_II01788

24. ATP:D-fructose 6-phosphotransferase, EC 2.7.1.1, 2.7.1.4
   H(+) + ADP + beta-D-fructofuranose 6-phosphate(2-) <=> beta-D-fructofuranose + ATP  (intracellular)
   Genes: BAA13334_I00283

25. UDP-glucose 4-epimerase, EC 5.1.3.2
   UDP-D-glucose(2-) <=> UDP-alpha-D-galactose  (intracellular)
   Genes: BAA13334_I02275 or BAA13334_I02820 or BAA13334_II01314

26. Phosphoenolpyruvate:UDP-N-acetyl-D-glucosamine 1-carboxyvinyl-transferase, EC 2.5.1.7
   UDP-N-acetyl-alpha-D-glucosamine(2-) + phosphoenolpyruvate <=> UDP-N-acetyl-3-O-(1-carboxylatovinyl)-alpha-D-glucosamine + phosphate  (intracellular)
   Genes: BAA13334_I00011

27. N-Acetyl-D-glucosamine 6-phosphate 2-epimerase, EC 5.1.3.9
   N-acetyl-D-glucosamine 6-phosphate <=> N-acetyl-D-mannosamine-6-phosphate  (intracellular)
   Genes: BAA13334_II01488

28. ATP:N-acyl-D-mannosamine 6-phosphotransferase, EC 2.7.1.59, 2.7.1.60
   H(+) + N-acetyl-D-mannosamine-6-phosphate + ADP <=> ATP + N-acetyl-alpha-D-mannosamine  (intracellular)
   Genes: BAA13334_II01488

29. chitobiose N-acetylglucosaminohydrolase, EC 3.2.1.52
   N,N'-diacetylchitobiose + H2O <=> 2 N-acetyl-D-glucosamine  (intracellular)
   Genes: BAA13334_I02570